Valine, leucine and isoleucine biosynthesis - Helicobacter pylori F32
KEGG pathway heq00290
Organism: Helicobacter pylori F32 (Prokaryotes > Bacteria > Campylobacterota > Helicobacter)
Genes are placed on KEGG's reference pathway by orthology. The organism may not use every step.
Class: Metabolism > Amino acid metabolism

Valine/isoleucine biosynthesis, pyruvate => valine / 2-oxobutanoate => isoleucine (module M00019, partly present):
1. Pyruvate => (S)-2-Acetolactate. Reaction R00226. No gene is listed for this step.
2. (S)-2-Acetolactate <=> 3-Hydroxy-3-methyl-2-oxobutanoic acid (R05071, EC 1.1.1.86). Catalysed by ketol-acid reductoisomerase: ilvC (HPF32_0974).
3. 3-Hydroxy-3-methyl-2-oxobutanoic acid <=> (R)-2,3-Dihydroxy-3-methylbutanoate. (R)-2,3-Dihydroxy-3-methylbutanoate + NADP+ <=> 3-Hydroxy-3-methyl-2-oxobutanoic acid + NADPH + H+ (R04440, EC 1.1.1.86). Catalysed by ketol-acid reductoisomerase: ilvC.
- Alternative to steps 2-3: (S)-2-Acetolactate => (R)-2,3-Dihydroxy-3-methylbutanoate. (R)-2,3-Dihydroxy-3-methylbutanoate + NADP+ <=> (S)-2-Acetolactate + NADPH + H+ (R04439, EC 1.1.1.86). Catalysed by ketol-acid reductoisomerase: ilvC.
4. (R)-2,3-Dihydroxy-3-methylbutanoate => 3-Methyl-2-oxobutanoic acid. Reaction R04441. No gene is listed for this step.
5. 3-Methyl-2-oxobutanoic acid => L-Valine. L-Valine + 2-Oxoglutarate <=> 3-Methyl-2-oxobutanoic acid + L-Glutamate (R01214, EC 2.6.1.42). Catalysed by branched-chain amino acid aminotransferase: ilvE (HPF32_1355).
6. New starting compound: 2-Oxobutanoate => (S)-2-Aceto-2-hydroxybutanoate. Reaction R08648. No gene is listed for this step.
7. (S)-2-Aceto-2-hydroxybutanoate <=> (R)-3-Hydroxy-3-methyl-2-oxopentanoate (R05069, EC 1.1.1.86). Catalysed by ketol-acid reductoisomerase: ilvC.
8. (R)-3-Hydroxy-3-methyl-2-oxopentanoate <=> (R)-2,3-Dihydroxy-3-methylpentanoate. (R)-2,3-Dihydroxy-3-methylpentanoate + NADP+ <=> (R)-3-Hydroxy-3-methyl-2-oxopentanoate + NADPH + H+ (R05068, EC 1.1.1.86). Catalysed by ketol-acid reductoisomerase: ilvC.
9. (R)-2,3-Dihydroxy-3-methylpentanoate => (S)-3-Methyl-2-oxopentanoic acid. Reaction R05070. No gene is listed for this step.
10. (S)-3-Methyl-2-oxopentanoic acid => L-Isoleucine. L-Isoleucine + 2-Oxoglutarate <=> (S)-3-Methyl-2-oxopentanoic acid + L-Glutamate (R02199, EC 2.6.1.42). Catalysed by branched-chain amino acid aminotransferase: ilvE.

Further reactions:
- L-Leucine <=> 4-Methyl-2-oxopentanoate. L-Leucine + 2-Oxoglutarate <=> 4-Methyl-2-oxopentanoate + L-Glutamate (R01090, EC 2.6.1.42). Catalysed by branched-chain amino acid aminotransferase: ilvE.
